A KEGG organism pathway
Organism: Enterobacter sp. YSU (Prokaryotes > Bacteria > Enterobacteria > Enterobacter)
Projected from a reference pathway through KEGG orthologs, so not all of it need apply to this organism.
Only part of this genome's gene assignments is listed here.

[Reaction sequence 1 (genes listed for only part of it)]
(1) L-Aspartate => 4-Phospho-L-aspartate. ATP + L-Aspartate <=> ADP + 4-Phospho-L-aspartate (R00480, EC 2.7.2.4). Catalysed by aspartate kinase: lysC (H2Z33_06335); bifunctional aspartokinase / homoserine dehydrogenase 1: thrA (H2Z33_04680).
(2) 4-Phospho-L-aspartate => L-Aspartate 4-semialdehyde. L-Aspartate 4-semialdehyde + Orthophosphate + NADP+ <=> 4-Phospho-L-aspartate + NADPH + H+ (R02291, EC 1.2.1.11). Catalysed by aspartate-semialdehyde dehydrogenase: asd (H2Z33_09875).
(3) L-Aspartate 4-semialdehyde => (2S,4S)-4-Hydroxy-2,3,4,5-tetrahydrodipicolinate. L-Aspartate 4-semialdehyde + Pyruvate <=> (2S,4S)-4-Hydroxy-2,3,4,5-tetrahydrodipicolinate + H2O (R10147, EC 4.3.3.7). Catalysed by 4-hydroxy-tetrahydrodipicolinate synthase: H2Z33_20865.
(4) (2S,4S)-4-Hydroxy-2,3,4,5-tetrahydrodipicolinate => 2,3,4,5-Tetrahydrodipicolinate. 2,3,4,5-Tetrahydrodipicolinate + NAD+ + H2O <=> (2S,4S)-4-Hydroxy-2,3,4,5-tetrahydrodipicolinate + NADH + H+ (R04198, EC 1.17.1.8). Catalysed by 4-hydroxy-tetrahydrodipicolinate reductase: dapB (H2Z33_04540). Alternatively: 2,3,4,5-Tetrahydrodipicolinate + NADP+ + H2O <=> (2S,4S)-4-Hydroxy-2,3,4,5-tetrahydrodipicolinate + NADPH + H+ (R04199, EC 1.17.1.8). Catalysed by 4-hydroxy-tetrahydrodipicolinate reductase: dapB.
(5) 2,3,4,5-Tetrahydrodipicolinate => N-Succinyl-2-L-amino-6-oxoheptanedioate. Succinyl-CoA + 2,3,4,5-Tetrahydrodipicolinate + H2O <=> CoA + N-Succinyl-2-L-amino-6-oxoheptanedioate (R04365, EC 2.3.1.117). Catalysed by 2,3,4,5-tetrahydropyridine-2,6-dicarboxylate N-succinyltransferase: dapD (H2Z33_03910).
(6) N-Succinyl-2-L-amino-6-oxoheptanedioate <=> N-Succinyl-LL-2,6-diaminoheptanedioate. Reaction R04475.
(7) N-Succinyl-LL-2,6-diaminoheptanedioate => LL-2,6-Diaminoheptanedioate. N-Succinyl-LL-2,6-diaminoheptanedioate + H2O <=> Succinate + LL-2,6-Diaminoheptanedioate (R02734, EC 3.5.1.18). Catalysed by succinyl-diaminopimelate desuccinylase: dapE (H2Z33_15200).
(8) LL-2,6-Diaminoheptanedioate <=> meso-2,6-Diaminoheptanedioate (R02735, EC 5.1.1.7). Catalysed by diaminopimelate epimerase: dapF (H2Z33_06820).
(9) meso-2,6-Diaminoheptanedioate => L-Lysine. meso-2,6-Diaminoheptanedioate <=> L-Lysine + CO2 (R00451, EC 4.1.1.20). Catalysed by diaminopimelate decarboxylase: lysA (H2Z33_13185).

[Further reactions]
- 2-Oxoadipate <=> L-2-Aminoadipate. L-2-Aminoadipate + 2-Oxoglutarate <=> 2-Oxoadipate + L-Glutamate (R01939, EC 2.6.1.39). Catalysed by 2-aminoadipate transaminase: H2Z33_14020.
- meso-2,6-Diaminoheptanedioate => UDP-N-acetylmuramoyl-L-alanyl-gamma-D-glutamyl-meso-2,6-diaminopimelate. ATP + UDP-N-acetylmuramoyl-L-alanyl-D-glutamate + meso-2,6-Diaminoheptanedioate <=> ADP + Orthophosphate + UDP-N-acetylmuramoyl-L-alanyl-gamma-D-glutamyl-meso-2,6-diaminopimelate (R02788, EC 6.3.2.13). Catalysed by UDP-N-acetylmuramoyl-L-alanyl-D-glutamate--2,6-diaminopimelate ligase: murE (H2Z33_04325).
- UDP-N-acetylmuramoyl-L-alanyl-gamma-D-glutamyl-meso-2,6-diaminopimelate => UDP-N-acetylmuramoyl-L-alanyl-D-glutamyl-6-carboxy-L-lysyl-D-alanyl-D-alanine. ATP + UDP-N-acetylmuramoyl-L-alanyl-gamma-D-glutamyl-meso-2,6-diaminopimelate + D-Alanyl-D-alanine <=> ADP + Orthophosphate + UDP-N-acetylmuramoyl-L-alanyl-D-glutamyl-6-carboxy-L-lysyl-D-alanyl-D-alanine (R04617, EC 6.3.2.10). Catalysed by UDP-N-acetylmuramoyl-tripeptide--D-alanyl-D-alanine ligase: murF (H2Z33_04320).
- L-Homoserine <=> L-Aspartate 4-semialdehyde. L-Homoserine + NAD+ <=> L-Aspartate 4-semialdehyde + NADH + H+ (R01773, EC 1.1.1.3). Catalysed by bifunctional aspartokinase / homoserine dehydrogenase 1: thrA.
- L-Homoserine <=> L-Aspartate 4-semialdehyde. L-Homoserine + NADP+ <=> L-Aspartate 4-semialdehyde + NADPH + H+ (R01775, EC 1.1.1.3). Catalysed by bifunctional aspartokinase / homoserine dehydrogenase 1: thrA.

The pathway described above: Lysine biosynthesis - Enterobacter sp. YSU
KEGG pathway enty00300
Class: Metabolism > Amino acid metabolism

[Modules complete in this genome]
- Lysine biosynthesis, succinyl-DAP pathway, aspartate => lysine (M00016)
